AGORA2 Streptococcus pneumoniae 7879 04: Starch and sucrose metabolism
Organism: Streptococcus pneumoniae 7879 04
15 reactions and 6 genes.

reaction | equation | compartment | EC | gene rule | PMID
AMALT1: Amylomaltase (maltotriose) | Maltose + maltotriose → D-glucose + Maltotetraose | cytosol | 2.4.1.25 | CN42_RS13305 | -
MADGBG: beta-glucosidase (methyl-alpha-D-glucoside) | Water + alpha-Methyl-D-glucoside ⇌ D-glucose + methanol | cytosol | 3.2.1.21 | CN42_RS04945 or CN42_RS12810 | -
MBDGBG: beta-glucosidase | Water + beta-Methylglucoside ⇌ D-glucose + methanol | cytosol | 3.2.1.21 | CN42_RS12810 or CN42_RS04945 | -
AMALT2: Amylomaltase (maltotetraose) | Maltose + Maltotetraose → D-glucose + maltopentaose | cytosol | 2.4.1.25 | CN42_RS13305 | -
AMALT3: Amylomaltase (maltopentaose) | Maltose + maltopentaose → D-glucose + Maltohexaose | cytosol | 2.4.1.25 | CN42_RS13305 | -
AMALT4: Amylomaltase (maltohexaose) | Maltose + Maltohexaose → D-glucose + maltoheptaose | cytosol | 2.4.1.25 | CN42_RS13305 | -
AMY2e: Alpha-Amylase, Extracellular (Glygn2 -> Glygn4) | glycogen, structure 2 (glycogenin-1,6-{7[1,4-Glc], 4[1,4-Glc]}) + 8 Water → 8 D-glucose + glycogen, structure 4 (glycogenin-1,6-{2[1,4-Glc], [1,4-Glc]}) | extracellular space | - | - | -
O16G1e: Oligo-1, 6-Glucosidase (Glygn4 -> Glygn5), Extracellular | glycogen, structure 4 (glycogenin-1,6-{2[1,4-Glc], [1,4-Glc]}) + Water → D-glucose + glycogen, structure 5 (glycogenin-2[1,4-Glc]) | extracellular space | - | - | -
GAMYe: Glucoamylase, Extracellular (Glygn5 -> Malt) | glycogen, structure 5 (glycogenin-2[1,4-Glc]) + Water → Tyr-194 of apo-glycogenin protein (primer for glycogen synthesis) + Maltose | extracellular space | - | - | -
BGLA: 1,4-beta-D-Glucan glucohydrolase | cellobiose + Water → 2 D-glucose | cytosol | 3.2.1.21 | CN42_RS12810 or CN42_RS04945 | -
FFSD: beta-fructofuranosidase | Water + Sucrose 6-phosphate → D-Fructose + D-Glucose 6-phosphate | cytosol | 3.2.1.26 | - | -
GLCS1: glycogen synthase (ADPGlc) | ADP alpha-D-glucoside(2-) → ADP + Glycogen + proton | cytosol | 2.4.1.21 | CN42_RS08420 | -
MALT: Alpha-Glucosidase | Water + Maltose → 2 D-glucose | cytosol | 3.2.1.20 | CN42_RS05110 | -
MALT6PH: maltose-6-phosphate hydrolase | Water + Maltose 6-phosphate → D-Glucose 6-phosphate + D-glucose | cytosol | 3.2.1.122 | - | -
TRE6PH: trehalose-6-phosphate hydrolase | Water + alpha,alpha-Trehalose 6-phosphate → D-Glucose 6-phosphate + D-glucose | cytosol | 3.2.1.93 | CN42_RS11860 | -